Base excision repair - Wolbachia endosymbiont of Dirofilaria (Dirofilaria) immitis
KEGG pathway wef03410
Organism: Wolbachia endosymbiont of Dirofilaria (Dirofilaria) immitis (Prokaryotes > Bacteria > Alphaproteobacteria > Wolbachia)
Genes are placed on KEGG's reference pathway by orthology. The organism may not use every step.
Class: Genetic Information Processing > Replication and repair

Base excision repair (BER) is the predominant DNA damage repair pathway for the processing of small base lesions, derived from oxidation and alkylation damages. BER is normally defined as DNA repair initiated by lesion-specific DNA glycosylases and completed by either of the two sub-pathways: short-patch BER where only one nucleotide is replaced and long-patch BER where 2-13 nucleotides are replaced. Each sub-pathway of BER relies on the formation of protein complexes that assemble at the site of the DNA lesion and facilitate repair in a coordinated fashion. This process of complex formation appears to provide an increase in specificity and efficiency to the BER pathway, thereby facilitating the maintenance of genome integrity by preventing the accumulation of highly toxic repair intermediates.

## Genes
* nth (GOY12_03015): endonuclease III [K10773; EC 3.2.2.-, 4.2.99.18]
* GOY12_00100: DNA-3-methyladenine glycosylase [K03652; EC 3.2.2.21]
* mutM (GOY12_02945): bifunctional DNA-formamidopyrimidine glycosylase/DNA-(apurinic or apyrimidinic site) lyase [K10563; EC 3.2.2.23, 4.2.99.18]
* GOY12_00805: uracil-DNA glycosylase [K21929; EC 3.2.2.27]
* xth (GOY12_01565): exodeoxyribonuclease III [K01142; EC 3.1.11.2]
* recJ (GOY12_00535): single-stranded-DNA-specific exonuclease RecJ [K07462; EC 3.1.-.-]
* ligA (GOY12_01365): NAD-dependent DNA ligase LigA [K01972; EC 6.5.1.2]
